Vitamin B12 metabolism in Lactococcus lactis subsp cremoris SK11
Subsystem of AGORA2 Lactococcus lactis subsp cremoris SK11, a genome-scale metabolic model of Lactococcus lactis subsp cremoris SK11, version 2.01. It holds 10 reactions.
Reactions are grouped by the subsystem they have in other AGORA2 strains.

1. Cobinamide adenyltransferase (CBIAT), EC 2.5.1.17
   ATP + Cobinamide + H+ ⇌ Adenosyl cobinamide + triphosphate(5-)  (cytoplasm)
   MetaNetX MNXR81868

2. Adenosyl cobinamide kinase (ADOCBIK), EC 2.7.1.156
   Adenosyl cobinamide + ATP → Adenosyl cobinamide phosphate + ADP + H+  (cytoplasm)
   MetaNetX MNXR81559

3. Adenosyl cobinamide phosphate guanyltransferase (ACBIPGT), EC 2.7.1.156
   Adenosyl cobinamide phosphate + GTP + H+ → Adenosine-GDP-cobinamide + Diphosphate  (cytoplasm)
   MetaNetX MNXR356

4. Adenosylcobalamin 5-phosphate synthase (ADOCBLS), EC 3.1.3.73
   Adenosine-GDP-cobinamide + N1-(alpha-D-ribosyl)-5,6-dimethylbenzimidazole → Adenosylcobalamin + GMP + H+  (cytoplasm)
   MetaNetX MNXR81563

5. Oxygen Independent coproporphyrinogen-III oxidase (CPPPGO2), EC 1.3.99.22
   2 S-Adenosyl-L-methionine + Coproporphyrinogen III → 2 CO2 + 2 5-Deoxyadenosine + 2 L-methionine + Protoporphyrinogen IX  (cytoplasm)
   MetaNetX MNXR1273

6. protoporphyrinogen oxidase (anaerobic) (PPPGO3), EC 1.3.3.4
   3 Fumarate + Protoporphyrinogen IX → Protoporphyrin + 3 Succinate  (cytoplasm)
   MetaNetX MNXR69778

7. alpha-ribazole 5-phosphate phosphatase (RZ5PP), EC 3.1.3.-
   N1-(5-Phospho-alpha-D-ribosyl)-5,6-dimethylbenzimidazole + H2O → phosphate + N1-(alpha-D-ribosyl)-5,6-dimethylbenzimidazole  (cytoplasm)
   MetaNetX MNXR4671

8. uroporphyrinogen methyltransferase (UPP3MT), EC 2.1.1.107
   2 S-Adenosyl-L-methionine + Uroporphyrinogen III → 2 S-Adenosyl-L-homocysteine + dihydrosirohydrochlorin + H+  (cytoplasm)
   MetaNetX MNXR5286

9. sirohydrochlorin dehydrogenase (NAD) (SHCHD2), EC 1.3.1.76, 2.1.1.107
   dihydrosirohydrochlorin + NAD+ → H+ + NADH + sirohydrochlorin  (cytoplasm)
   MetaNetX MNXR69898

10. sirohydrochlorin ferrochelatase (SHCHF), EC 2.1.1.107, 1.3.1.76, 4.99.1.4
   Fe2+ + sirohydrochlorin → 3 H+ + Siroheme  (cytoplasm)
   MetaNetX MNXR69900